Pentose and glucuronate interconversions in Nostoc sp. PCC 7120 = FACHB-418
Subsystem of Nostoc_sp__PCC_7120_net_KBase_model (jackmeersman/ComputationalBiologyResearch), a genome-scale metabolic model of Nostoc sp. PCC 7120 = FACHB-418. It holds 6 reactions and 9 genes.
The model file names no subsystems; reactions are grouped by the subsystem or pathway that their identifiers have in BiGG, VMH, KEGG or MetaCyc, so a group may be only a fragment of its pathway.

1. L-ribulose-5-phosphate 4-epimerase, EC 5.1.3.4
   L-ribulose-5-phosphate <=> D-Xylulose5-phosphate  (cytosol_0)
   Genes: kb|g.74.peg.3885

2. L Arabinose aldose ketose isomerase, EC 5.3.1.4
   L-Arabinose <=> L-Ribulose  (cytosol_0)
   Genes: kb|g.74.peg.4809 or kb|g.74.peg.4743

3. D xylose aldose ketose isomerase, EC 5.3.1.5
   Xylose <=> D-Lyxulose  (cytosol_0)
   Genes: kb|g.74.peg.2095 or kb|g.74.peg.936

4. UTP:alpha-D-glucose-1-phosphate uridylyltransferase, EC 2.7.7.9
   UTP + Glucose-1-phosphate <=> PPi + UDP-glucose  (cytosol_0)
   Genes: kb|g.74.peg.3063

5. UDP glucose NAD 6 oxidoreductase, EC 1.1.1.22
   H2O + 2 NAD + UDP-glucose <=> 2 NADH + 3 H+ + UDPglucuronate  (cytosol_0)
   Genes: kb|g.74.peg.142

6. L xylulose 1 phosphate glycolaldehyde lyase glycerone phosphate forming, EC 4.1.2.19
   L-Xylulose 1-phosphate <=> Glycerone-phosphate + Glycolaldehyde  (cytosol_0)
   Genes: kb|g.74.peg.1105 or kb|g.74.peg.2972